One subsystem of AGORA2 Leptotrichia goodfellowii DSM 19756, a genome-scale metabolic model of Leptotrichia goodfellowii DSM 19756, version 2.01: 11 reactions and 11 genes.
Reactions are grouped by the subsystem they have in other AGORA2 strains.

1. 5-deoxyadenosine nuclosidase
   5-Deoxyadenosine + H2O → 5-deoxyribose + Adenine  (cytoplasm)

2. Arginine deiminase, EC 3.5.3.6
   L-arginine + H2O → L-citrulline + Ammonium  (cytoplasm)
   Genes: LEPGO_RS0106630
   MetaNetX MNXR81722

3. Carbamate kinase, EC 2.7.2.2
   ATP + CO2 + Ammonium ⇌ ADP + Carbamoyl phosphate + 2 H+  (cytoplasm)
   Genes: LEPGO_RS0106620
   MetaNetX MNXR81878

4. L-Erythro-4-Hydroxyglutamate:2-Oxoglutarate Aminotransferase, EC 2.6.1.1
   2-Oxoglutarate + erythro-4-hydroxy-L-glutamate(1-) → 4-hydroxy-2-oxoglutarate(2-) + L-glutamate  (cytoplasm)
   Genes: LEPGO_RS0109850 or LEPGO_RS0106595 or LEPGO_RS0106370
   MetaNetX MNXR33771

5. 2-dehydro-3-deoxy-phosphogluconate aldolase, EC 4.1.2.14
   4-hydroxy-2-oxoglutarate(2-) ⇌ glyoxylate + Pyruvate  (cytoplasm)
   Genes: LEPGO_RS0107570 and LEPGO_RS0107570
   MetaNetX MNXR1487

6. glutamate 5-kinase, EC 2.7.2.11
   ATP + L-glutamate → ADP + L-Glutamate 5-phosphate  (cytoplasm)
   Genes: LEPGO_RS0109910
   MetaNetX MNXR32778

7. Glutamate-5-semialdehyde dehydrogenase, reversible, EC 1.2.1.41
   L-Glutamate 5-phosphate + H+ + NADPH ⇌ L-Glutamate 5-semialdehyde + NADP+ + phosphate  (cytoplasm)
   Genes: LEPGO_RS0109895
   MetaNetX MNXR2454

8. methylthioadenosine nucleosidase, EC 3.2.2.16
   5-Methylthioadenosine + H2O → 5-Methylthio-D-ribose + Adenine  (cytoplasm)
   Genes: LEPGO_RS0103610 and LEPGO_RS0103610
   MetaNetX MNXR3638

9. 5-Methylthioribose-1-Phosphate Isomerase, EC 5.3.1.23
   5-Methylthio-5-deoxy-D-ribose 1-phosphate ⇌ 5-Methylthio-5-deoxy-D-ribulose 1-phosphate  (cytoplasm)
   Genes: LEPGO_RS0101235
   Rhea 19992; KEGG R04420; MetaNetX MNXR101759

10. L-ProlineNADP+ 5-oxidoreductase, EC 1.5.1.2
   NADP+ + L-proline ⇌ 1-Pyrroline-5-carboxylate + 2 H+ + NADPH  (cytoplasm)
   Genes: LEPGO_RS0109890
   MetaNetX MNXR7299

11. L-ProlineNAD+ 5-Oxidoreductase, EC 1.5.1.2, 1.5.99.8
   NAD+ + L-proline → 1-Pyrroline-5-carboxylate + 2 H+ + NADH  (cytoplasm)
   Genes: LEPGO_RS0109890
   Rhea 14108; KEGG R01248; MetaNetX MNXR102303

Subsystem: Arginine and proline metabolism